Pyrimidine catabolism in Lysinibacillus fusiformis ZB2
Subsystem of AGORA2 Lysinibacillus fusiformis ZB2, a genome-scale metabolic model of Lysinibacillus fusiformis ZB2, version 2.01. It holds 23 reactions and 19 genes.
Reactions are grouped by the subsystem they have in other AGORA2 strains.

- cytosine + H2O + H+ => Ammonium + uracil in the cytoplasm. Cytosine Deaminase (EC 3.5.4.1), encoded by g.25748.CDS.2318 or g.25748.CDS.2751. Rhea 20608; KEGG R00974; MetaNetX MNXR96927.
- phosphate + Uridine <=> alpha-D-Ribose 1-phosphate + uracil in the cytoplasm. Pyrimidine-Nucleoside Phosphorylase (Uracil) (EC 2.4.2.2, 2.4.2.3), encoded by g.25748.CDS.1258. Rhea 24391; KEGG R01876; MetaNetX MNXR103377.
- cytosine + alpha-D-Ribose 1-phosphate <=> Cytidine + phosphate in the cytoplasm. pyrimidine nucleoside phosphorylase cytosine (EC 2.4.2.2), encoded by g.25748.CDS.1258. MetaNetX MNXR4547.
- Cytidine + H2O + H+ => Ammonium + Uridine in the cytoplasm. Cytidine Deaminase (EC 3.5.4.5), encoded by g.25748.CDS.671 or g.25748.CDS.10. Rhea 16072; KEGG R01878; MetaNetX MNXR97039.
- dCMP + H2O + H+ => dUMP + Ammonium in the cytoplasm. dCMP deaminase irreversible, encoded by g.25748.CDS.3155.
- dUMP + H2O => Deoxyuridine + phosphate in the cytoplasm. 5-Nucleotidase (dUMP) (EC 3.1.3.5, 3.1.3.89), encoded by g.25748.CDS.1857. Rhea 29358; KEGG R02102; MetaNetX MNXR102028.
- dCTP + 2 H2O => dUMP + Ammonium + Diphosphate in the cytoplasm. dCTP aminohydrolase (dUMP-forming), encoded by g.25748.CDS.671. MetaNetX MNXR93919.
- (S)-dihydroorotate + NAD+ => H+ + NADH + Orotate in the cytoplasm. NAD dependent dihydoorotic acid dehydrogenase, encoded by 1231627.3.3403_10.peg or 1231627.3.3404_11.peg.
- 5,6-dihydrouracil + H2O => N-carbamoyl-beta-alaninate + H+ in the cytoplasm. Dihydropyrimidinase (5, 6-Dihydrouracil) (EC 3.5.2.2), encoded by g.25748.CDS.1075 or g.25748.CDS.472 or g.25748.CDS.1421 or g.25748.CDS.3542. Rhea 16124; KEGG R02269; MetaNetX MNXR97432.
- N-carbamoyl-beta-alaninate + H2O + 2 H+ => beta-alanine + CO2 + Ammonium in the cytoplasm. B-Ureidopropionase (EC 3.5.1.6), encoded by g.25748.CDS.1047. KEGG R00905; MetaNetX MNXR96347.
- 5,6-dihydrouracil + NADP+ => H+ + NADPH + uracil in the cytoplasm. dihydrouracil dehydrogenase (NADP) irreversible, encoded by g.25748.CDS.4305.
- dUTP + H2O => dUMP + H+ + Diphosphate in the cytoplasm. DUTP Diphosphatase (EC 3.6.1.-, 3.6.1.23, 3.6.1.9), encoded by g.25748.CDS.2418 or g.25748.CDS.2266 or g.25748.CDS.366. Rhea 10251; KEGG R02100; MetaNetX MNXR97822.
- 5-Methylcytosine + H2O + H+ => Ammonium + Thymine in the cytoplasm. 5-Methylcytosine aminohydrolase (EC 3.5.4.1), encoded by g.25748.CDS.2318 or g.25748.CDS.2751. MetaNetX MNXR83288.
- 5,6-dihydrothymine + NADP+ <=> H+ + NADPH + Thymine in the cytoplasm. Dihydrothymin Dehydrogenase (NADP) (EC 1.3.1.2), encoded by g.25748.CDS.4305. MetaNetX MNXR97815.
- H+ + NADH + Thymine => 5,6-dihydrothymine + NAD+ in the cytoplasm. 5, 6-Dihydrothymine:NAD+ Oxidoreductase (EC 1.3.1.1), encoded by g.25748.CDS.1342. KEGG R01414; MetaNetX MNXR105323.
- 5,6-dihydrothymine + H2O => 3-Ureidoisobutyrate + H+ in the cytoplasm. Dihydropyrimidinase (Dihydrothymine) (EC 3.5.2.2), encoded by g.25748.CDS.1075 or g.25748.CDS.472 or g.25748.CDS.3542 or g.25748.CDS.1421. MetaNetX MNXR97433.
- 3-Ureidoisobutyrate + H2O + 2 H+ => D-3-Amino-isobutanoate + CO2 + Ammonium in the cytoplasm. Beta-Ureidopropionase (D-3-Amino-Isobutanoate Forming), encoded by g.25748.CDS.1047. MetaNetX MNXR96346.
- H2O + UMP => phosphate + Uridine in the cytoplasm. 5-Nucleotidase (UMP) (EC 3.1.3.5), encoded by g.25748.CDS.1857. Rhea 29362; KEGG R00963; MetaNetX MNXR102032.
- dCMP + H2O => Deoxycytidine + phosphate in the cytoplasm. 5-Nucleotidase (dCMP) (EC 3.1.3.5, 3.1.3.89), encoded by g.25748.CDS.1857. Rhea 29366; KEGG R01664; MetaNetX MNXR102033.
- Deoxycytidine + H2O + H+ => Deoxyuridine + Ammonium in the cytoplasm. Deoxycytidine Deaminase (EC 3.5.4.5), encoded by g.25748.CDS.671 or g.25748.CDS.10. Rhea 13436; KEGG R02485; MetaNetX MNXR97207.
- CMP + H2O => Cytidine + phosphate in the cytoplasm. 5-Nucleotidase (CMP) (EC 3.1.3.5, 3.1.3.91), encoded by g.25748.CDS.1857. Rhea 29370; KEGG R00511; MetaNetX MNXR102034.
- dTMP + H2O => phosphate + Thymidine in the cytoplasm. 5-Nucleotidase (dTMP) (EC 3.1.3.35, 3.1.3.5, 3.1.3.89), encoded by g.25748.CDS.1857. Rhea 11083; KEGG R01569; MetaNetX MNXR102035.
- 5,6-dihydrouracil + NAD+ => H+ + NADH + uracil in the cytoplasm. 5, 6-Dihydrouracil:NAD+ Oxidoreductase (EC 1.3.1.1), encoded by g.25748.CDS.1342. MetaNetX MNXR5810.

Genes: g.25748.CDS.1047, g.25748.CDS.2318, g.25748.CDS.2751, g.25748.CDS.671, g.25748.CDS.10, g.25748.CDS.3155, 1231627.3.3403_10.peg, 1231627.3.3404_11.peg, g.25748.CDS.1075, g.25748.CDS.472, g.25748.CDS.1421, g.25748.CDS.3542, g.25748.CDS.4305, g.25748.CDS.2418, g.25748.CDS.2266, g.25748.CDS.366, g.25748.CDS.1857, g.25748.CDS.1258, g.25748.CDS.1342